Pathway: Atrazine degradation - Streptomyces sp. BRB040
KEGG pathway stbr00791
Organism: Streptomyces sp. BRB040 (Prokaryotes > Bacteria > Actinomycetota > Streptomyces)
Projected from a reference pathway through KEGG orthologs, so not all of it need apply to this organism.
Only part of this genome's gene assignments is listed here.
Class: Metabolism > Xenobiotics biodegradation and metabolism

Reactions:
Urea => CO2. Urea + H2O <=> CO2 + 2 Ammonia (R00131, EC 3.5.1.5). Catalysed by urease subunit beta: ABDE16_21600, ABDE16_33075; urease subunit gamma/beta: ureA (ABDE16_10310).
Urea => HCO3-. Urea + 2 H2O <=> HCO3- + 2 Ammonia (R13420, EC 3.5.1.5). Catalysed by urease subunit beta: ABDE16_21600, ABDE16_33075; urease subunit gamma/beta: ureA.
